Cardiolipin Biosynthesis CL(16:0/18:1(9Z)/18:1(11Z)/18:0) (SMP0068670, PW069683)

Organism: Mus musculus
Category: Metabolic

Reactions and transport
1. NADH + Dihydroxyacetone phosphate + Hydrogen Ion => NAD + Glycerol 3-phosphate; catalysed by Glycerol-3-phosphate dehydrogenase [NAD(+)], cytoplasmic (Gpd1)
2. Palmityl-CoA + Glycerol 3-phosphate => Coenzyme A + LPA(16:0/0:0); catalysed by Glycerol-3-phosphate acyltransferase 1, mitochondrial (Gpam)
3. Oleoyl-CoA + LPA(16:0/0:0) => Coenzyme A + PA(16:0/18:1(9Z)); catalysed by 1-acyl-sn-glycerol-3-phosphate acyltransferase epsilon (Agpat5)
4. Transport: PA(16:0/18:1(9Z)) [Mitochondrial Outer Membrane] => PA(16:0/18:1(9Z)) [Mitochondrial Inner Membrane]
5. PA(16:0/18:1(9Z)) + Cytidine triphosphate => CDP-DG(16:0/18:1(9Z)) + Pyrophosphate; catalysed by Phosphatidate cytidylyltransferase 2 (Cds2); EC 2.7.7.41
6. CDP-DG(16:0/18:1(9Z)) + Glycerol 3-phosphate => Cytidine monophosphate + PGP(16:0/18:1(9Z)); catalysed by CDP-diacylglycerol--glycerol-3-phosphate 3-phosphatidyltransferase, mitochondrial (Pgs1); EC 2.7.8.5
7. Water + PGP(16:0/18:1(9Z)) => PG(16:0/18:1(9Z)) + Phosphate; catalysed by Phosphatidylglycerophosphatase and protein-tyrosine phosphatase 1 (Ptpmt1)
8. CDP-DG(18:1(11Z)/18:0) + PG(16:0/18:1(9Z)) => Cytidine monophosphate + CL(16:0/18:1(9Z)/18:1(11Z)/18:0); catalysed by Cardiolipin synthase (CMP-forming) (Crls1)

Linked pathways
Glycolysis via Dihydroxyacetone phosphate

Proteins
Glycerol-3-phosphate acyltransferase 1, mitochondrial (Gpam, Q61586); Phosphatidylglycerophosphatase and protein-tyrosine phosphatase 1 (Ptpmt1, Q66GT5); CDP-diacylglycerol--glycerol-3-phosphate 3-phosphatidyltransferase, mitochondrial (Pgs1, Q8BHF7); Phosphatidate cytidylyltransferase 2 (Cds2, Q99L43); 1-acyl-sn-glycerol-3-phosphate acyltransferase epsilon (Agpat5, Q9D1E8); Cardiolipin synthase (CMP-forming) (Crls1, Q80ZM8); Glycerol-3-phosphate dehydrogenase [NAD(+)], cytoplasmic (Gpd1, P13707)

Metabolites
CDP-DG(16:0/18:1(9Z)); CDP-DG(18:1(11Z)/18:0); CL(16:0/18:1(9Z)/18:1(11Z)/18:0); Coenzyme A; Cytidine monophosphate; Cytidine triphosphate; Dihydroxyacetone phosphate; Glycerol 3-phosphate; Hydrogen Ion; LPA(16:0/0:0); NAD; NADH; Oleoyl-CoA; PA(16:0/18:1(9Z)); PG(16:0/18:1(9Z)); PGP(16:0/18:1(9Z)); Palmityl-CoA; Phosphate; Pyrophosphate; Water

Description
Cardiolipin (CL) is an important component of the inner mitochondrial membrane where it constitutes about 20% of the total lipid composition. It is essential for the optimal function of numerous enzymes that are involved in mitochondrial energy metabolism (Wikipedia). Cardiolipin biosynthesis occurs mainly in the mitochondria, but there also exists an alternative synthesis route for CDP-diacylglycerol that takes place in the endoplasmic reticulum. This second route may supplement this pathway. All membrane-localized enzymes are coloured dark green in the image. First, dihydroxyacetone phosphate (or glycerone phosphate) from glycolysis is used by the cytosolic enzyme glycerol-3-phosphate dehydrogenase [NAD(+)] to synthesize sn-glycerol 3-phosphate. Second, the mitochondrial outer membrane enzyme glycerol-3-phosphate acyltransferase esterifies an acyl-group to the sn-1 position of sn-glycerol 3-phosphate to form 1-acyl-sn-glycerol 3-phosphate (lysophosphatidic acid or LPA). Third, the enzyme 1-acyl-sn-glycerol-3-phosphate acyltransferase converts LPA into phosphatidic acid (PA or 1,2-diacyl-sn-glycerol 3-phosphate) by esterifying an acyl-group to the sn-2 position of the glycerol backbone. PA is then transferred to the inner mitochondrial membrane to continue cardiolipin synthesis. Fourth, magnesium-dependent phosphatidate cytidylyltransferase catalyzes the conversion of PA into CDP-diacylglycerol. Fifth, CDP-diacylglycerol--glycerol-3-phosphate 3-phosphatidyltransferase synthesizes phosphatidylglycerophosphate (PGP). Sixth, phosphatidylglycerophosphatase and protein-tyrosine phosphatase dephosphorylates PGP to form phosphatidylglycerol (PG). Last, cardiolipin synthase catalyzes the synthesis of cardiolipin by transferring a phosphatidyl group from a second CDP-diacylglycerol to PG. It requires a divalent metal cation cofactor.